chlorogenic acid biosynthesis II in Isoalcanivorax pacificus
Subsystem of Alcanivorax-pacificus (paromita98/RECONSTRUCTION-OF-GENOME-SCALE-METABOLIC-MODEL), a genome-scale metabolic model of Isoalcanivorax pacificus. It holds 6 reactions and 2 genes.

1. 4-Coumarate:CoA ligase (AMP-forming), EC 6.2.1.12
   ATP + CoA + 4-Coumarate => PPi + H+ + AMP + 4-Coumaroyl-CoA  (cytosol)

2. Caffeate:CoA ligase (AMP-forming), EC 6.2.1.12
   ATP + CoA + Caffeate => PPi + H+ + AMP + Caffeoyl-CoA  (cytosol)

3. Ferulate:CoA ligase (AMP-forming), EC 6.2.1.34
   ATP + CoA + Ferulate => PPi + H+ + AMP + Feruloyl-CoA  (cytosol)
   Genes: NZ_CP004387_1_1498127_1499629 or NZ_CP004387_1_2578865_2577330

4. Sinapate:CoA ligase (AMP-forming), EC 6.2.1.12
   ATP + CoA + Sinapate => PPi + H+ + AMP + Sinapoyl-CoA  (cytosol)

5. trans-Cinnamate:CoA ligase (AMP-forming), EC 6.2.1.12
   ATP + CoA + (E)-Cinnamate => PPi + H+ + AMP + Cinnamoyl-CoA  (cytosol)

6. 4-coumarate:CoA ligase (AMP-forming), EC 6.2.1.12
   ATP + CoA + 5-Hydroxyferulate => PPi + AMP + 5-Hydroxyferuloyl-CoA  (cytosol)

Genes: NZ_CP004387_1_1498127_1499629, NZ_CP004387_1_2578865_2577330